Glyoxylate and dicarboxylate metabolism in Methanoculleus bourgensis (strain ATCC 43281 / DSM 3045 / OCM 15 / MS2)
Subsystem of Path2Models BMID000000142677, a genome-scale metabolic model of Methanoculleus bourgensis (strain ATCC 43281 / DSM 3045 / OCM 15 / MS2). It holds 8 reactions and 11 genes.
The model assigns no subsystems; reactions are grouped by the KEGG pathway of their KEGG reaction, so a group may be only a fragment of its pathway. Arrows are two-way because the pipeline did not curate directions.

1. Acetyl-CoA:acetyl-CoA C-acetyltransferase, EC 2.3.1.16, 2.3.1.9
   CoA + acetoacetyl-CoA(4-) <=> 2 acetyl-CoA(4-)  (intracellular)
   Genes: BN140_RS12395

2. L-Glutamate:ammonia ligase (ADP-forming), EC 6.3.1.2
   H(+) + L-glutamine zwitterion + ADP + phosphate <=> NH4(+) + ATP + L-glutamate  (intracellular)
   Genes: BN140_RS07790 or BN140_RS11970

3. N-Formyl-L-kynurenine amidohydrolase, EC 3.5.1.9
   H(+) + L-kynurenine zwitterion + formate <=> N-formyl-L-kynurenine zwitterion + H2O  (intracellular)
   Genes: BN140_RS07140

4. D-Ribulose 1,5-bisphosphate oxygenase, EC 4.1.1.-, 4.1.1.39
   2 H(+) + 3-phospho-D-glycerate + 2-phosphonatoglycolate(3-) <=> D-ribulose 1,5-bisphosphate(4-) + dioxygen  (intracellular)
   Genes: rbcL

5. (S)-malate:NAD+ oxidoreductase, EC 1.1.1.299, 1.1.1.37, 1.1.1.38
   H(+) + NADH(2-) + oxaloacetate <=> NAD(+) + (S)-malate  (intracellular)
   Genes: BN140_RS04270

6. Formate:NAD+ oxidoreductase, EC 1.2.1.2
   formate + NAD(+) <=> NADH(2-) + CO(2)  (intracellular)
   Genes: fdhF or fdhF or BN140_RS06625 or fdhF or BN140_RS06635 or BN140_RS10910 or fdhF

7. 5,10-Methylenetetrahydrofolate:glycine hydroxymethyltransferase, EC 2.1.2.1
   (6R)-5,10-methylenetetrahydrofolate + H2O + glycine <=> L-serine + (6S)-5,6,7,8-tetrahydrofolate  (intracellular)
   Genes: glyA

8. L-Serine:glyoxylate aminotransferase, EC 2.6.1.45
   L-serine + glyoxylate <=> glycine + 3-hydroxypyruvate  (intracellular)
   Genes: glyA